Threonine and Lysine Metabolism in an organism or community that the file does not name
Subsystem of GCF_020709465.1 (pascalaldo/bigg_models_data), a genome-scale metabolic model of an organism or community that the file does not name. It holds 13 reactions and 20 genes.
The model file names no subsystems; reactions are grouped by the subsystem or pathway that their identifiers have in BiGG, VMH, KEGG or MetaCyc, so a group may be only a fragment of its pathway.

1. Aspartate kinase, EC 2.7.2.4
   L-Aspartate + ATP ⇌ 4-Phospho-L-aspartate + ADP  (cytosol)
   Genes: CLOINNGCF_020709465_05655 or CLOINNGCF_020709465_15645 or CLOINNGCF_020709465_19050 or CLOINNGCF_020709465_20705

2. Aspartate-semialdehyde dehydrogenase, EC 1.2.1.11
   L-Aspartate 4-semialdehyde + Nicotinamide adenine dinucleotide phosphate + Phosphate ⇌ 4-Phospho-L-aspartate + H+ + Nicotinamide adenine dinucleotide phosphate - reduced  (cytosol)
   Genes: CLOINNGCF_020709465_05660

3. Homoserine dehydrogenase (NADPH), EC 1.1.1.3
   L-Homoserine + Nicotinamide adenine dinucleotide phosphate ⇌ L-Aspartate 4-semialdehyde + H+ + Nicotinamide adenine dinucleotide phosphate - reduced  (cytosol)
   Genes: CLOINNGCF_020709465_05650

4. Dihydrodipicolinate synthase
   L-Aspartate 4-semialdehyde + Pyruvate → 2,3-Dihydrodipicolinate + 2 H2O + H+  (cytosol)
   Genes: CLOINNGCF_020709465_07720 or CLOINNGCF_020709465_11565 or CLOINNGCF_020709465_19060

5. Dihydrodipicolinate reductase (NADPH), EC 1.3.1.26
   2,3-Dihydrodipicolinate + H+ + Nicotinamide adenine dinucleotide phosphate - reduced → Nicotinamide adenine dinucleotide phosphate + 2,3,4,5-Tetrahydrodipicolinate  (cytosol)
   Genes: CLOINNGCF_020709465_19065

6. Tetrahydrodipicolinate succinylase, EC 2.3.1.117
   H2O + Succinyl-CoA + 2,3,4,5-Tetrahydrodipicolinate → Coenzyme A + N-Succinyl-2-L-amino-6-oxoheptanedioate  (cytosol)
   Genes: CLOINNGCF_020709465_19070

7. Succinyldiaminopimelate transaminase, EC 2.6.1.17
   2-Oxoglutarate + N-Succinyl-LL-2,6-diaminoheptanedioate ⇌ L-Glutamate + N-Succinyl-2-L-amino-6-oxoheptanedioate  (cytosol)
   Genes: CLOINNGCF_020709465_17640 or CLOINNGCF_020709465_19850

8. Homoserine kinase, EC 2.7.1.39
   ATP + L-Homoserine → ADP + H+ + O-Phospho-L-homoserine  (cytosol)
   Genes: CLOINNGCF_020709465_05640

9. Threonine synthase, EC 4.2.3.1
   H2O + O-Phospho-L-homoserine → Phosphate + L-Threonine  (cytosol)
   Genes: CLOINNGCF_020709465_05645

10. Threonine aldolase, EC 4.1.2.48, 4.1.2.5
   L-Threonine → Acetaldehyde + Glycine  (cytosol)
   Genes: CLOINNGCF_020709465_21260

11. Succinyl-diaminopimelate desuccinylase, EC 3.5.1.18
   H2O + N-Succinyl-LL-2,6-diaminoheptanedioate → LL-2,6-Diaminoheptanedioate + Succinate  (cytosol)
   Genes: CLOINNGCF_020709465_07775 or CLOINNGCF_020709465_19030

12. Diaminopimelate epimerase, EC 5.1.1.7
   LL-2,6-Diaminoheptanedioate ⇌ Meso-2,6-Diaminoheptanedioate  (cytosol)
   Genes: CLOINNGCF_020709465_19055

13. Diaminopimelate decarboxylase, EC 4.1.1.20
   Meso-2,6-Diaminoheptanedioate + H+ → CO2 + L-Lysine  (cytosol)
   Genes: CLOINNGCF_020709465_19045